Transport, Outer Membrane Porin in an organism or community that the file does not name
Subsystem of GCF_000008545.1_ASM854v1 (knightmare0227/DuoMet), a genome-scale metabolic model of an organism or community that the file does not name. It holds 42 reactions.
The model file names no subsystems; reactions are grouped by the subsystem or pathway that their identifiers have in BiGG, VMH, KEGG or MetaCyc, so a group may be only a fragment of its pathway.

- L-alanine-D-glutamate-meso-2,6-diaminoheptanedioate [extracellular space] <-> L-alanine-D-glutamate-meso-2,6-diaminoheptanedioate [periplasm]. LalaDgluMdap (tripeptide) transport via diffusion (extracellular to periplasm), no gene assigned.
- L-alanine-D-glutamate-meso-2,6-diaminoheptanedioate-D-alanine [extracellular space] <-> L-alanine-D-glutamate-meso-2,6-diaminoheptanedioate-D-alanine [periplasm]. LalaDgluMdapDala (pentapeptide) transport via diffusion (extracellular to periplasm), no gene assigned.
- 4-Aminobutanoate [extracellular space] <-> 4-Aminobutanoate [periplasm]. 4-aminobutyrate transport via diffusion (extracellular to periplasm), no gene assigned.
- Adenine [extracellular space] <-> Adenine [periplasm]. Adenine transport via diffusion (extracellular to periplasm), no gene assigned.
- N-Acetyl-D-glucosamine(anhydrous)N-Acetylmuramic acid [extracellular space] <-> N-Acetyl-D-glucosamine(anhydrous)N-Acetylmuramic acid [periplasm]. GlcNAc-anhMurNAc transport via diffusion (extracellular to periplasm), no gene assigned.
- L-Arginine [extracellular space] <-> L-Arginine [periplasm]. L-arginine transport via diffusion (extracellular to periplasm), no gene assigned.
- Arsenite [extracellular space] <-> Arsenite [periplasm]. Arsenite transport via diffusion (extracellular to periplasm), no gene assigned.
- Cadmium [extracellular space] <-> Cadmium [periplasm]. Cadmium (Cd+2) transport via diffusion (extracellular to periplasm), no gene assigned.
- Chloramphenicol [extracellular space] <-> Chloramphenicol [periplasm]. Chloramphenicol transport via diffusion (extracellular to periplasm), no gene assigned.
- CO2 [extracellular space] <-> CO2 [periplasm]. CO2 transport via diffusion (extracellular to periplasm), spontaneous (no gene).
- Copper [extracellular space] <-> Copper [periplasm]. Copper (Cu+2) transport via diffusion (extracellular to periplasm), no gene assigned.
- Cytidine [extracellular space] <-> Cytidine [periplasm]. Cytidine transport via diffusion (extracellular to periplasm), no gene assigned.
- Formamide [extracellular space] <-> Formamide [periplasm]. Formamide transport via diffusion extracellular to periplasm, no gene assigned.
- Sn-Glycero-3-phosphocholine [extracellular space] <-> Sn-Glycero-3-phosphocholine [periplasm]. Glycero-3-phosphocholine transport via diffusion (extracellular to periplasm), no gene assigned.
- Sn-Glycero-3-phosphoethanolamine [extracellular space] <-> Sn-Glycero-3-phosphoethanolamine [periplasm]. Glycero-3-phosphoethanolamine transport via diffusion (extracellular to periplasm), no gene assigned.
- D-Galactose [extracellular space] <-> D-Galactose [periplasm]. D-galactose transport via diffusion (extracellular to periplasm), no gene assigned.
- D-Glucuronate [extracellular space] <-> D-Glucuronate [periplasm]. D-glucuronat transport via diffusion (extracellular to periplasm), no gene assigned.
- L-Glutamine [extracellular space] <-> L-Glutamine [periplasm]. L-glutamine transport via diffusion (extracellular to periplasm), no gene assigned.
- Glycine betaine [extracellular space] <-> Glycine betaine [periplasm]. Glycine betaine transport via diffusion (extracellular to periplasm), no gene assigned.
- Glycine [extracellular space] <-> Glycine [periplasm]. Glycine transport via diffusion (extracellular to periplasm), no gene assigned.
- H2O [extracellular space] <-> H2O [periplasm]. H2O transport via diffusion (extracellular to periplasm), spontaneous (no gene).
- L-Histidine [extracellular space] <-> L-Histidine [periplasm]. L-histidine transport via diffusion (extracellular to periplasm), no gene assigned.
- Hypoxanthine [extracellular space] <-> Hypoxanthine [periplasm]. Hypoxanthine transport via diffusion (extracellular to periplasm), no gene assigned.
- L-Isoleucine [extracellular space] <-> L-Isoleucine [periplasm]. L-isoleucine transport via diffusion (extracellular to periplasm), no gene assigned.
- Indole [extracellular space] <-> Indole [periplasm]. Indole transport via diffusion (extracellular to periplasm), no gene assigned.
- L-alanine-L-glutamate [extracellular space] <-> L-alanine-L-glutamate [periplasm]. L-alanyl-L-glutamate transport via diffusion (extracellular to periplasm), no gene assigned.
- L-Lysine [extracellular space] <-> L-Lysine [periplasm]. L-lysine transport via diffusion (extracellular to periplasm), no gene assigned.
- L-Methionine [extracellular space] <-> L-Methionine [periplasm]. L-methionine transport via diffusion (extracellular to periplasm), no gene assigned.
- Manganese [extracellular space] <-> Manganese [periplasm]. Manganese (Mn+2) transport via diffusion (extracellular to periplasm), no gene assigned.
- Ammonium [extracellular space] <-> Ammonium [periplasm]. Ammonia transport via diffusion (extracellular to periplasm), spontaneous (no gene).
- O2 [extracellular space] <-> O2 [periplasm]. Oxygen transport via diffusion (extracellular to periplasm), spontaneous (no gene).
- Ornithine [extracellular space] <-> Ornithine [periplasm]. Ornithine transport via diffusion (extracellular to periplasm), no gene assigned.
- Phenylacetaldehyde [extracellular space] <-> Phenylacetaldehyde [periplasm]. Phenethylacetaldehyde transport via diffusion (extracellular to periplasm), no gene assigned.
- Phenethylamine [extracellular space] <-> Phenethylamine [periplasm]. Phenethylamine transport via diffusion (extracellular to periplasm), no gene assigned.
- Phosphate [extracellular space] <-> Phosphate [periplasm]. Phosphate transport via diffusion (extracellular to periplasm), no gene assigned.
- L-Proline [extracellular space] <-> L-Proline [periplasm]. L-proline transport via diffusion (extracellular to periplasm), no gene assigned.
- D-Ribose [extracellular space] <-> D-Ribose [periplasm]. Ribose transport via diffusion (extracellular to periplasm), no gene assigned.
- L-Serine [extracellular space] <-> L-Serine [periplasm]. L-serine transport via diffusion (extracellular to periplasm), no gene assigned.
- Sulfate [extracellular space] <-> Sulfate [periplasm]. Sulfate transport via diffusion (extracellular to periplasm), no gene assigned.
- Sucrose [extracellular space] <-> Sucrose [periplasm]. Sucrose transport transport via diffusion (extracellular to periplasm), no gene assigned.
- Tetracycline [extracellular space] <-> Tetracycline [periplasm]. Tetracycline transport via diffusion (extracellular to periplasm), no gene assigned.
- L-Valine [extracellular space] <-> L-Valine [periplasm]. L-valine transport via diffusion (extracellular to periplasm), no gene assigned.